heterolactic fermentation in an organism or community that the file does not name
Subsystem of agita_genomic (mishakula-group/Dechloromonas_agitata_GSM), a genome-scale metabolic model of an organism or community that the file does not name. It holds 73 reactions and 16 genes.

- 2-Phospho-D-glycerate-c0 <=> H2O-c0 + Phosphoenolpyruvate-c0 in the cytosol. 2-phospho-D-glycerate hydro-lyase (phosphoenolpyruvate-forming) (EC 4.2.1.11), encoded by NZ_KI912532_1_2787620_2786340. KEGG R00658; MetaNetX MNXR97932.
- H2O-c0 + DPG-c0 => Phosphate-c0 + 2 H+-c0 + 3-Phosphoglycerate-c0 in the cytosol. 2,3-bisphospho-D-glycerate 2-phosphohydrolase (EC 5.4.2.11, 3.1.3.13), no gene assigned.
- ATP-c0 + 3-Phosphoglycerate-c0 <=> ADP-c0 + 1,3-Bisphospho-D-glycerate-c0 in the cytosol. ATP:3-phospho-D-glycerate 1-phosphotransferase (EC 2.7.2.3), encoded by NZ_KI912532_1_319259_320434. KEGG R01512; MetaNetX MNXR102538.
- Phosphate-c0 + NAD-c0 + Glyceraldehyde3-phosphate-c0 <=> H+-c0 + NADH-c0 + 1,3-Bisphospho-D-glycerate-c0 in the cytosol. D-glyceraldehyde-3-phosphate:NAD+ oxidoreductase (phosphorylating) (EC 1.2.1.12), encoded by NZ_KI912532_1_317115_318125 or NZ_KI912532_1_318216_319217. KEGG R01061; MetaNetX MNXR100040.
- H+-c0 + ADP-c0 + Phosphoenolpyruvate-c0 => Pyruvate-c0 + ATP-c0 in the cytosol. ATP:pyruvate 2-O-phosphotransferase (EC 2.7.1.40), encoded by NZ_KI912532_1_320533_321948. KEGG R00200; MetaNetX MNXR103371.
- D-Glucose-c0 + ATP-c0 => H+-c0 + ADP-c0 + D-glucose-6-phosphate-c0 in the cytosol. ATP:D-glucose 6-phosphotransferase (EC 2.7.1.1, 2.7.1.2), encoded by NZ_KI912532_1_1518176_1517277. KEGG R00299; MetaNetX MNXR100612.
- D-glucose-6-phosphate-c0 <=> D-fructose-6-phosphate in the cytosol. D-glucose-6-phosphate aldose-ketose-isomerase (EC 5.3.1.9), encoded by NZ_KI912532_1_1506005_1504437. KEGG R00771; MetaNetX MNXR106678.
- beta-D-Glucose 6-phosphate-c0 <=> D-fructose-6-phosphate in the cytosol. beta-D-Glucose 6-phosphate ketol-isomerase (EC 5.3.1.9), encoded by NZ_KI912532_1_1506005_1504437.
- NADP-c0 + D-glucose-6-phosphate-c0 <=> H+-c0 + NADPH-c0 + 6-phospho-D-glucono-1-5-lactone-c0 in the cytosol. D-glucose-6-phosphate:NADP+ 1-oxidoreductase (EC 1.1.1.49), no gene assigned. KEGG R00835; MetaNetX MNXR99907.
- NADP-c0 + beta-D-Glucose 6-phosphate-c0 <=> H+-c0 + NADPH-c0 + 6-phospho-D-glucono-1-5-lactone-c0 in the cytosol. beta-D-Glucose-6-phosphate:NADP+ 1-oxoreductase (EC 1.1.1.49), no gene assigned. KEGG R02736; MetaNetX MNXR99903.
- NADP-c0 + alpha-D-Glucose 6-phosphate-c0 <=> H+-c0 + NADPH-c0 + 6-phospho-D-glucono-1-5-lactone-c0 in the cytosol. D-glucose-6-phosphate:NADP+ 1-oxidoreductase (EC 1.1.1.49), no gene assigned.
- H+-c0 + Phosphoenolpyruvate-c0 + GDP-c0 => Pyruvate-c0 + GTP-c0 in the cytosol. GTP:pyruvate 2-O-phosphotransferase (EC 2.7.1.40), encoded by NZ_KI912532_1_320533_321948. KEGG R00430; MetaNetX MNXR100460.
- NAD-c0 + L-Lactate-c0 <=> H+-c0 + Pyruvate-c0 + NADH-c0 in the cytosol. (S)-Lactate:NAD+ oxidoreductase (EC 1.1.1.27), encoded by NZ_KI912532_1_242285_241002 or NZ_KI912532_1_2825652_2827037. KEGG R00703; MetaNetX MNXR101040.
- H+-c0 + Phosphoenolpyruvate-c0 + CDP-c0 => Pyruvate-c0 + CTP-c0 in the cytosol. CTP:pyruvate 2-O-phosphotransferase (EC 2.7.1.40), encoded by NZ_KI912532_1_320533_321948. KEGG R00572; MetaNetX MNXR103373.
- H+-c0 + UDP-c0 + Phosphoenolpyruvate-c0 => Pyruvate-c0 + UTP-c0 in the cytosol. UTP:pyruvate 2-O-phosphotransferase (EC 2.7.1.40), encoded by NZ_KI912532_1_320533_321948. KEGG R00659; MetaNetX MNXR103372.
- H+-c0 + Phosphoenolpyruvate-c0 + IDP-c0 => Pyruvate-c0 + ITP-c0 in the cytosol. ITP:pyruvate 2-O-phosphotransferase (EC 2.7.1.40), encoded by NZ_KI912532_1_320533_321948. KEGG R00724; MetaNetX MNXR103374.
- D-Glucose-c0 + ITP-c0 => H+-c0 + D-glucose-6-phosphate-c0 + IDP-c0 in the cytosol. ITP:D-glucose 6-phosphotransferase (EC 2.7.1.1, 2.7.1.2), encoded by NZ_KI912532_1_1518176_1517277. KEGG R00725; MetaNetX MNXR105324.
- D-glucose-6-phosphate-c0 <=> beta-D-Glucose 6-phosphate-c0 in the cytosol. alpha-D-Glucose 6-phosphate ketol-isomerase (EC 5.3.1.9), encoded by NZ_KI912532_1_1506005_1504437.
- NAD-c0 + Ethanol-c0 <=> H+-c0 + NADH-c0 + Acetaldehyde-c0 in the cytosol. ethanol:NAD+ oxidoreductase (EC 1.1.1.1), encoded by NZ_KI912532_1_1578478_1579611. KEGG R00754; MetaNetX MNXR95725.
- H+-c0 + Phosphoenolpyruvate-c0 + dADP-c0 => Pyruvate-c0 + dATP-c0 in the cytosol. dATP:pyruvate 2-O-phosphotransferase (EC 2.7.1.40), encoded by NZ_KI912532_1_320533_321948. KEGG R01138; MetaNetX MNXR97145.
- D-Glucose-c0 + dATP-c0 => H+-c0 + D-glucose-6-phosphate-c0 + dADP-c0 in the cytosol. dATP:D-glucose 6-phosphotransferase (EC 2.7.1.1, 2.7.1.2), encoded by NZ_KI912532_1_1518176_1517277. KEGG R01139; MetaNetX MNXR105325.
- H+-c0 + Phosphoenolpyruvate-c0 + dGDP-c0 => Pyruvate-c0 + dGTP-c0 in the cytosol. dGTP:pyruvate 2-O-phosphotransferase (EC 2.7.1.40), encoded by NZ_KI912532_1_320533_321948. KEGG R01858; MetaNetX MNXR95613.
- NAD-c0 + Retinol-c0 <=> H+-c0 + NADH-c0 + Retinal-c0 in the cytosol. retinol:NAD+ oxidoreductase (EC 1.1.1.1), encoded by NZ_KI912532_1_1578478_1579611. KEGG R02124; MetaNetX MNXR103439.
- H+-c0 + Phosphoenolpyruvate-c0 + NDP => Pyruvate-c0 + NTP in the cytosol. NTP:pyruvate O2-phosphotransferase (EC 2.7.1.40), encoded by NZ_KI912532_1_320533_321948. KEGG R02320; MetaNetX MNXR107441.
- H+-c0 + NADH-c0 + Propanal-c0 <=> NAD-c0 + Optal-c0 in the cytosol. Propane-1,3-diol:NAD+ 1-oxidoreductase (EC 1.1.1.202), encoded by NZ_KI912532_1_1578478_1579611. KEGG R02377; MetaNetX MNXR95727.
- NAD-c0 + Glycerol-c0 => H+-c0 + NADH-c0 + D-Glyceraldehyde-c0 in the cytosol. Glycerol:NAD+ oxidoreductase (EC 1.1.1.21, 1.1.1.139), encoded by NZ_KI912532_1_1578478_1579611 or NZ_KI912532_1_2258826_2259962. KEGG R01036; MetaNetX MNXR95709. Closed in the default model.
- NAD-c0 + 2-phenylethanol-c0 <=> H+-c0 + NADH-c0 + alpha-Tolualdehyde-c0 in the cytosol. Phenylethylalcohol:NAD+ oxidoreductase (EC 1.1.1.1), encoded by NZ_KI912532_1_1578478_1579611. KEGG R02611; MetaNetX MNXR95722.
- NAD-c0 + 3-Mercaptolactate <=> H+-c0 + NADH-c0 + Mercaptopyruvate-c0 in the cytosol. 3-Mercaptolactate:NAD+ oxidoreductase (EC 1.1.1.27), encoded by NZ_KI912532_1_242285_241002 or NZ_KI912532_1_2825652_2827037. KEGG R03104; MetaNetX MNXR107949.
- NAD-c0 + Tyrosol <=> H+-c0 + NADH-c0 + 4-Hydroxyphenylacetaldehyde-c0 in the cytosol. 4-Hydroxyphenylethanol:NAD+ oxidoreductase (EC 1.1.1.1), encoded by NZ_KI912532_1_1578478_1579611. KEGG R04304; MetaNetX MNXR108795.
- NAD-c0 + 5beta-Cholestane-3alpha,7alpha,26-triol <=> H+-c0 + NADH-c0 + 3alpha,7alpha-Dihydroxy-5beta-cholestan-26-al in the cytosol. rxn03282 (EC 1.1.1.1), encoded by NZ_KI912532_1_1578478_1579611. KEGG R04805; MetaNetX MNXR109129.
- NAD-c0 + 3,4-Dihydroxyphenylethyleneglycol-c0 <=> H+-c0 + NADH-c0 + 3,4-Dihydroxymandelaldehyde-c0 in the cytosol. 3,4-dihydroxyphenylethyleneglycol:NAD+ oxidoreductase (EC 1.1.1.1), encoded by NZ_KI912532_1_1578478_1579611. KEGG R04880; MetaNetX MNXR94833.
- NAD-c0 + Isoamyl alcohol-c0 <=> H+-c0 + NADH-c0 + 3-Methylbutanal-c0 in the cytosol. 3-Methylbutanol:NAD(P) oxidoreductase (EC 1.1.1.1), encoded by NZ_KI912532_1_1578478_1579611. MetaNetX MNXR95720.
- NAD-c0 + 1-Naphthalenemethanol <=> H+-c0 + NADH-c0 + 1-Naphthaldehyde in the cytosol. 1-hydroxymethylnaphthalene:NAD+ oxidoreductase (EC 1.1.1.1), encoded by NZ_KI912532_1_1578478_1579611. KEGG R06917; MetaNetX MNXR110642.
- NAD-c0 + (2-Naphthyl)methanol <=> H+-c0 + NADH-c0 + 2-Naphthaldehyde in the cytosol. (2-naphthyl)methanol:NAD+ oxidoreductase (EC 1.1.1.1), encoded by NZ_KI912532_1_1578478_1579611. KEGG R06927; MetaNetX MNXR110652.
- H+-c0 + NADH-c0 + Aldophosphamide <=> NAD-c0 + Alcophosphamide in the cytosol. alcophosphamide:NAD+ oxidoreductase (EC 1.1.1.1), encoded by NZ_KI912532_1_1578478_1579611. KEGG R08281; MetaNetX MNXR111836.
- NAD-c0 + 2-Phenyl-1,3-propanediol monocarbamate <=> H+-c0 + NADH-c0 + 3-Carbamoyl-2-phenylpropionaldehyde in the cytosol. 2-phenyl-1,3-propanediol monocarbamate:NAD+ oxidoreductase (EC 1.1.1.1), encoded by NZ_KI912532_1_1578478_1579611. KEGG R08306; MetaNetX MNXR111858.
- NAD-c0 + 4-Hydroxy-5-phenyltetrahydro-1,3-oxazin-2-one <=> H+-c0 + NADH-c0 + 5-Phenyl-1,3-oxazinane-2,4-dione in the cytosol. 4-hydroxy-5-phenyltetrahydro-1,3-oxazin-2-one:NAD+ oxidoreductase (EC 1.1.1.1), encoded by NZ_KI912532_1_1578478_1579611. KEGG R08310; MetaNetX MNXR111862.
- NAD-c0 + trans-3-Chloro-2-propene-1-ol <=> H+-c0 + NADH-c0 + 3-Chloroallyl aldehyde in the cytosol. trans-3-Chloro-2-propene-1-ol:NAD+ oxidoreductase (EC 1.1.1.1), encoded by NZ_KI912532_1_1578478_1579611. KEGG R05233; MetaNetX MNXR109409.
- NAD-c0 + cis-3-Chloro-2-propene-1-ol <=> H+-c0 + NADH-c0 + cis-3-Chloroallyl aldehyde in the cytosol. cis-3-Chloro-2-propene-1-ol:NAD+ oxidoreductase (EC 1.1.1.1), encoded by NZ_KI912532_1_1578478_1579611. KEGG R05234; MetaNetX MNXR109410.
- D-Fructose-c0 + dATP-c0 => H+-c0 + D-fructose-6-phosphate + dADP-c0 in the cytosol. dATP:D-fructose 6-phosphotransferase (EC 2.7.1.1, 2.7.1.2), encoded by NZ_KI912532_1_1518176_1517277. KEGG R01140; MetaNetX MNXR106836.
- dATP-c0 + D-Mannose-c0 => H+-c0 + D-mannose-6-phosphate-c0 + dADP-c0 in the cytosol. dATP:D-mannose 6-phosphotransferase (EC 2.7.1.1, 2.7.1.2), encoded by NZ_KI912532_1_1518176_1517277. KEGG R01330; MetaNetX MNXR105329.
- dATP-c0 + GLUM-c0 => H+-c0 + D-Glucosamine phosphate-c0 + dADP-c0 in the cytosol. dATP:D-glucosamine 6-phosphotransferase (EC 2.7.1.1, 2.7.1.2), encoded by NZ_KI912532_1_1518176_1517277. KEGG R01965; MetaNetX MNXR105331.
- dATP-c0 + alpha-D-Glucose-c0 => H+-c0 + dADP-c0 + alpha-D-Glucose 6-phosphate-c0 in the cytosol. dATP:D-glucose 6-phosphotransferase (EC 2.7.1.1, 2.7.1.2), encoded by NZ_KI912532_1_1518176_1517277.
- alpha-D-Glucose 6-phosphate-c0 <=> beta-D-Fructose 6-phosphate-c0 in the cytosol. alpha-D-Glucose 6-phosphate ketol-isomerase (EC 5.3.1.9), encoded by NZ_KI912532_1_1506005_1504437.
- dATP-c0 + beta-D-Glucose => H+-c0 + dADP-c0 + beta-D-Glucose 6-phosphate-c0 in the cytosol. dATP:D-glucose 6-phosphotransferase (EC 2.7.1.1, 2.7.1.2), encoded by NZ_KI912532_1_1518176_1517277.
- D-Fructose-c0 + dATP-c0 => H+-c0 + dADP-c0 + beta-D-Fructose 6-phosphate-c0 in the cytosol. dATP:D-fructose 6-phosphotransferase (EC 2.7.1.1, 2.7.1.2), encoded by NZ_KI912532_1_1518176_1517277.
- dATP-c0 + ALPHA-D-MANNOSE => H+-c0 + D-mannose-6-phosphate-c0 + dADP-c0 in the cytosol. dATP:D-mannose 6-phosphotransferase (EC 2.7.1.1, 2.7.1.2), encoded by NZ_KI912532_1_1518176_1517277.
- dATP-c0 + beta-D-Mannose => H+-c0 + D-mannose-6-phosphate-c0 + dADP-c0 in the cytosol. dATP:D-mannose 6-phosphotransferase (EC 2.7.1.1, 2.7.1.2), encoded by NZ_KI912532_1_1518176_1517277.
- dATP-c0 + beta-D-Glucosamine => H+-c0 + D-Glucosamine phosphate-c0 + dADP-c0 in the cytosol. dATP:D-glucosamine 6-phosphotransferase (EC 2.7.1.1, 2.7.1.2), encoded by NZ_KI912532_1_1518176_1517277.
- ITP-c0 + D-Fructose-c0 => H+-c0 + IDP-c0 + D-fructose-6-phosphate in the cytosol. ITP:D-fructose 6-phosphotransferase (EC 2.7.1.1, 2.7.1.2), encoded by NZ_KI912532_1_1518176_1517277. KEGG R00876; MetaNetX MNXR106729.
- ITP-c0 + D-Mannose-c0 => H+-c0 + IDP-c0 + D-mannose-6-phosphate-c0 in the cytosol. ITP:D-mannose 6-phosphotransferase (EC 2.7.1.1, 2.7.1.2), encoded by NZ_KI912532_1_1518176_1517277. KEGG R01327; MetaNetX MNXR105328.
- ITP-c0 + GLUM-c0 => H+-c0 + IDP-c0 + D-Glucosamine phosphate-c0 in the cytosol. ITP:D-glucosamine 6-phosphotransferase (EC 2.7.1.1, 2.7.1.2), encoded by NZ_KI912532_1_1518176_1517277. KEGG R01964; MetaNetX MNXR105330.
- ITP-c0 + alpha-D-Glucose-c0 => H+-c0 + IDP-c0 + alpha-D-Glucose 6-phosphate-c0 in the cytosol. ITP:D-glucose 6-phosphotransferase (EC 2.7.1.1, 2.7.1.2), encoded by NZ_KI912532_1_1518176_1517277.
- ITP-c0 + beta-D-Glucose => H+-c0 + IDP-c0 + beta-D-Glucose 6-phosphate-c0 in the cytosol. ITP:D-glucose 6-phosphotransferase (EC 2.7.1.1, 2.7.1.2), encoded by NZ_KI912532_1_1518176_1517277.
- ITP-c0 + D-Fructose-c0 => H+-c0 + IDP-c0 + beta-D-Fructose 6-phosphate-c0 in the cytosol. ITP:D-fructose 6-phosphotransferase (EC 2.7.1.1, 2.7.1.2), encoded by NZ_KI912532_1_1518176_1517277.
- ITP-c0 + ALPHA-D-MANNOSE => H+-c0 + IDP-c0 + D-mannose-6-phosphate-c0 in the cytosol. ITP:D-mannose 6-phosphotransferase (EC 2.7.1.1, 2.7.1.2), encoded by NZ_KI912532_1_1518176_1517277.
- ITP-c0 + beta-D-Mannose => H+-c0 + IDP-c0 + D-mannose-6-phosphate-c0 in the cytosol. ITP:D-mannose 6-phosphotransferase (EC 2.7.1.1, 2.7.1.2), encoded by NZ_KI912532_1_1518176_1517277.
- ITP-c0 + beta-D-Glucosamine => H+-c0 + IDP-c0 + D-Glucosamine phosphate-c0 in the cytosol. ITP:D-glucosamine 6-phosphotransferase (EC 2.7.1.1, 2.7.1.2), encoded by NZ_KI912532_1_1518176_1517277.
- ATP-c0 + D-Fructose-c0 => H+-c0 + ADP-c0 + D-fructose-6-phosphate in the cytosol. ATP:D-fructose 6-phosphotransferase (EC 2.7.1.4), encoded by NZ_KI912532_1_1518176_1517277 or NZ_KI912532_1_839601_840488. KEGG R00760; MetaNetX MNXR106668.
- ATP-c0 + D-Mannose-c0 => H+-c0 + ADP-c0 + D-mannose-6-phosphate-c0 in the cytosol. ATP:D-mannose 6-phosphotransferase (EC 2.7.1.7), encoded by NZ_KI912532_1_1518176_1517277 or NZ_KI912532_1_839601_840488. KEGG R01326; MetaNetX MNXR95795.
- ATP-c0 + beta-D-Glucose => H+-c0 + ADP-c0 + beta-D-Glucose 6-phosphate-c0 in the cytosol. ATP:beta-D-glucose 6-phosphotransferase (EC 2.7.1.1, 2.7.1.2), encoded by NZ_KI912532_1_1518176_1517277. KEGG R01600; MetaNetX MNXR107081.
- ATP-c0 + GLUM-c0 => H+-c0 + ADP-c0 + D-Glucosamine phosphate-c0 in the cytosol. ATP:D-glucosamine 6-phosphotransferase (EC 2.7.1.1, 2.7.1.2), encoded by NZ_KI912532_1_1518176_1517277. KEGG R01961; MetaNetX MNXR100613.
- ATP-c0 + D-Fructose-c0 => H+-c0 + ADP-c0 + beta-D-Fructose 6-phosphate-c0 in the cytosol. ATP:D-fructose 6-phosphotransferase (EC 2.7.1.4), encoded by NZ_KI912532_1_1518176_1517277 or NZ_KI912532_1_839601_840488.
- ATP-c0 + ALPHA-D-MANNOSE => H+-c0 + ADP-c0 + D-mannose-6-phosphate-c0 in the cytosol. ATP:D-mannose 6-phosphotransferase (EC 2.7.1.1, 2.7.1.2), encoded by NZ_KI912532_1_1518176_1517277.
- ATP-c0 + beta-D-Mannose => H+-c0 + ADP-c0 + D-mannose-6-phosphate-c0 in the cytosol. ATP:D-mannose 6-phosphotransferase (EC 2.7.1.1, 2.7.1.2), encoded by NZ_KI912532_1_1518176_1517277.
- ATP-c0 + alpha-D-Glucose-c0 => H+-c0 + ADP-c0 + alpha-D-Glucose 6-phosphate-c0 in the cytosol. ATP:alpha-D-glucose 6-phosphotransferase (EC 2.7.1.1, 2.7.1.2), encoded by NZ_KI912532_1_1518176_1517277.
- ATP-c0 + beta-D-Glucosamine => H+-c0 + ADP-c0 + D-Glucosamine phosphate-c0 in the cytosol. ATP:D-glucosamine 6-phosphotransferase (EC 2.7.1.1, 2.7.1.2), encoded by NZ_KI912532_1_1518176_1517277.
- ATP-c0 + beta-D-Fructose-c0 => H+-c0 + ADP-c0 + beta-D-Fructose 6-phosphate-c0 in the cytosol. ATP:D-fructose 6-phosphotransferase (EC 2.7.1.4), encoded by NZ_KI912532_1_1518176_1517277 or NZ_KI912532_1_839601_840488.
- 2-Phospho-D-glycerate-c0 <=> 3-Phosphoglycerate-c0 in the cytosol. 2-Phospho-D-glycerate 2,3-phosphomutase (EC 5.4.2.12), encoded by NZ_KI912532_1_602523_600925. KEGG R01518; MetaNetX MNXR102547.
- Phosphate-c0 + Acetyl-CoA-c0 <=> CoA-c0 + Acetylphosphate-c0 in the cytosol. acetyl-CoA:phosphate acetyltransferase (EC 2.3.1.8), encoded by NZ_KI912532_1_1566475_1565681 or NZ_KI912532_1_1933985_1933194. KEGG R00230; MetaNetX MNXR103319.
- 3-Phospho-D-erythronate <=> H2O-c0 + Phosphoenol-4-deoxy-3-tetrulosonate in the cytosol. 3-Phospho-D-erythronate hydro-lyase (EC 4.2.1.11), encoded by NZ_KI912532_1_2787620_2786340. KEGG R04206; MetaNetX MNXR108733.
- D-Ribulose5-phosphate-c0 <=> D-Xylulose5-phosphate-c0 in the cytosol. D-Ribulose-5-phosphate 3-epimerase (EC 5.1.3.1), encoded by NZ_KI912532_1_1704640_1705329. KEGG R01529; MetaNetX MNXR104083.
- L-ribulose-5-phosphate-c0 <=> L-Xylulose 5-phosphate-c0 in the cytosol. Ribulose Phosphate 3 Epimerase (EC 5.1.3.1), encoded by NZ_KI912532_1_1704640_1705329.